Reactions with no subsystem in an organism or community that the file does not name (part 1 of 2)
Subsystem of iSM454 (Maucicio/Strain-analysis-main-Public-), a genome-scale metabolic model of an organism or community that the file does not name. It holds 414 reactions and 314 genes.

1. RXNK9E-225
   ATP + H2O → ADP + P + H+  (cytoplasm)

2. UNDECAPRENYL-DIPHOSPHATASE-RXN
   di-trans,octa-cis-undecaprenyl-diP + H2O ⇌ di-trans,octa-cis-undecaprenyl-P + P + H+  (cytoplasm)
   Genes: OEOE_0848 or OEOE_1821

3. 1.2.3.3-RXN
   P + pyruvate + O2 + H+ ⇌ acetyl-P + CO2 + H2O2  (cytoplasm)

4. PHOSACETYLTRANS-RXN
   acetyl-P + CoA → acetyl-CoA + P  (cytoplasm)
   Genes: OEOE_1435

5. GAPOXNPHOSPHN-RXN
   D-glyceraldehyde-3P + NAD+ + P ⇌ 1,3-bis P-D-glycerate + NADH + H+  (cytoplasm)
   Genes: OEOE_0404

6. PHOSGLYPHOS-RXN
   3P-D-glycerate + ATP ⇌ 1,3-bis P-D-glycerate + ADP  (cytoplasm)
   Genes: OEOE_0638

7. PHOSPHOKETOLASE-RXN
   D-xylulose-5P + P → D-glyceraldehyde-3P + acetyl-P + H2O  (cytoplasm)
   Genes: OEOE_1183 or OEOE_1812

8. TRIOSEPISOMERIZATION-RXN
   D-glyceraldehyde-3P ⇌ dihydroxyacetone-P  (cytoplasm)
   Genes: OEOE_1652

9. 1.1.1.8-RXN
   NADH + dihydroxyacetone-P + H+ → NAD+ + sn-glycerol-3P  (cytoplasm)
   Genes: OEOE_0564

10. PHOSPHAGLYPSYN-RXN
   2 CDP-diacylglycerol + 2 sn-glycerol-3P → 2 CMP + 2 L-1-phosphatidylglycerol-P + 2 H+  (cytoplasm)
   Genes: OEOE_1383

11. PGPPHOSPHA-RXN
   2 L-1-phosphatidylglycerol-P + 2 H2O → 2 L-1-phosphatidyl-glycerol + 2 P  (cytoplasm)
   Genes: OEOE_1369 or OEOE_1855

12. RXN0-5223
   L-1-phosphatidyl-glycerol + ATP → L-1-phosphatidylglycerol-P + ADP + H+  (cytoplasm)
   Genes: OEOE_1675

13. CARDIOLIPSYN-RXN
   2 L-1-phosphatidyl-glycerol → cardiolipin + glycerol  (cytoplasm)
   Genes: OEOE_1387

14. RXNK9E-198
   4.3 lysophosphatidylglycerol + 42.5 cardiolipin + 18.9 L-1-phosphatidyl-glycerol + 3-D-glucosyl-1,2-diacylglycerol + 30.3 diglucosyl diacylglycerol ⇌ 100 lipids  (cytoplasm)

15. RXNK9E-204
   4.201 Proteins + 0.074 DNA + 0.329 RNA + 0.032 lipids + 0.119 Peptidoglycan + 18.15 ATP + 0.1 Microelements → biomass + 18.15 ADP + 18.15 P  (cytoplasm)

16. RXN0-5462
   GTP + H2O ⇌ GDP + P + H+  (cytoplasm)
   Genes: OEOE_0155 or OEOE_0247 or OEOE_0989 or OEOE_1009 or OEOE_1018 or OEOE_1072

17. 5-FORMYL-THF-CYCLO-LIGASE-RXN
   5-CHO-THF + ATP ⇌ 5,10-CH=THF + ADP + P  (cytoplasm)
   Genes: OEOE_0779

18. METHYLENETHFDEHYDROG-NADP-RXN
   5,10-CH2-THF + NADP+ ⇌ 5,10-CH=THF + NADPH + H+  (cytoplasm)

19. METHENYLTHFCYCLOHYDRO-RXN
   5,10-CH=THF + H2O ⇌ 10-CHO-THF + H+  (cytoplasm)
   Genes: OEOE_0943

20. GART-RXN
   10-CHO-THF + 5P-ribosyl-glycineamide → 5'P-ribosyl-N-formylglycineamide + tetrahydrofolate + H+  (cytoplasm)
   Genes: OEOE_1130

21. FGAMSYN-RXN
   5'P-ribosyl-N-formylglycineamide + L-Gln + ATP + H2O → 5P-ribosyl-N-formylglycineamidine + L-Glu + ADP + P + H+  (cytoplasm)
   Genes: OEOE_1133

22. AIRS-RXN
   5P-ribosyl-N-formylglycineamidine + ATP → 5-amino-1-(5P-D-ribosyl)imidazole + ADP + P + H+  (cytoplasm)
   Genes: OEOE_1131

23. RXN0-742
   5-amino-1-(5P-D-ribosyl)imidazole + HCO3 + ATP → N5-carboxyaminoimidazole ribonucleotide + ADP + P + H+  (cytoplasm)
   Genes: OEOE_1137

24. RXN0-743
   N5-carboxyaminoimidazole ribonucleotide → 5-amino-1-(5P-D-ribosyl)imidazole-4-carboxylate  (cytoplasm)
   Genes: OEOE_1138

25. SAICARSYN-RXN
   5-amino-1-(5P-D-ribosyl)imidazole-4-carboxylate + L-Asp + ATP → 5'P-ribosyl-4-(N-succinocarboxamide)-5-aminoimidazole + ADP + P + H+  (cytoplasm)
   Genes: OEOE_1136

26. AICARSYN-RXN
   5'P-ribosyl-4-(N-succinocarboxamide)-5-aminoimidazole → aminoimidazole carboxamide ribonucleotide + fumarate  (cytoplasm)

27. AICARTRANSFORM-RXN
   aminoimidazole carboxamide ribonucleotide + 10-CHO-THF → P-ribosyl-formamido-carboxamide + tetrahydrofolate  (cytoplasm)
   Genes: OEOE_1129

28. IMPCYCLOHYDROLASE-RXN
   P-ribosyl-formamido-carboxamide → inosinate + H2O  (cytoplasm)
   Genes: OEOE_1129

29. IMP-DEHYDROG-RXN
   inosinate + NAD+ + H2O → XMP + NADH + H+  (cytoplasm)
   Genes: OEOE_1127

30. GMP-SYN-GLUT-RXN
   XMP + L-Gln + ATP + H2O → GMP + AMP + L-Glu + PP + H+  (cytoplasm)
   Genes: OEOE_1123 or OEOE_1031 or OEOE_1037 or OEOE_1600

31. GUANYL-KIN-RXN
   GMP + ATP → GDP + ADP  (cytoplasm)
   Genes: OEOE_1231 or OEOE_1432

32. RXNK9E-195
   20 CMP + 32.2 GMP + 21.6 UMP + 26.2 AMP + 430.6 ATP → 100 RNA + 430.6 ADP + 430.6 P  (cytoplasm)

33. PHOSPHATIDATE-PHOSPHATASE-RXN
   1,2-diacyl-sn-glycerol-3P + H2O ⇌ 1,2-diacylglycerol + P  (cytoplasm)
   Genes: OEOE_0145 or OEOE_0436 or OEOE_0485

34. DIACYLGLYKIN-RXN
   1,2-diacylglycerol + ATP → 1,2-diacyl-sn-glycerol-3P + ADP + H+  (cytoplasm)
   Genes: OEOE_0988

35. CDPDIGLYSYN-RXN
   1,2-diacyl-sn-glycerol-3P + CTP + H+ → CDP-diacylglycerol + PP  (cytoplasm)
   Genes: OEOE_0980

36. RXNK9E-209
   PP + H2O → 2 P + H+  (cytoplasm)
   Genes: OEOE_1028

37. ACYLPHOSPHATASE-RXN
   acyl-P + H2O ⇌ carboxylate + P + H+  (cytoplasm)
   Genes: OEOE_0168

38. THYM-PHOSPH-RXN
   thymidine + P ⇌ deoxyribose-1P + thymine  (cytoplasm)

39. URA-PHOSPH-RXN
   deoxyuridine + P → deoxyribose-1P + uracil  (cytoplasm)

40. URACIL-PRIBOSYLTRANS-RXN
   5P-alpha-D-ribose-1PP + uracil → UMP + PP  (cytoplasm)
   Genes: OEOE_1579

41. RXN-8999
   8 isopentenyl diP + (2E,6E)-farnesyl diP ⇌ di-trans,octa-cis-undecaprenyl-diP + 8 PP  (cytoplasm)
   Genes: OEOE_0979

42. GLUC1PURIDYLTRANS-RXN
   alpha-D-glucose-1P + UTP + H+ ⇌ UDP-D-glucose + PP  (cytoplasm)
   Genes: OEOE_0565

43. RXN0-1603
   XTP + H2O ⇌ XMP + PP + H+  (cytoplasm)
   Genes: OEOE_0320

44. TRANS-HEXAPRENYLTRANSTRANSFERASE-RXN
   4 isopentenyl diP + (2E,6E)-farnesyl diP ⇌ all-trans-heptaprenyl diP + 4 PP  (cytoplasm)
   Genes: OEOE_1084 or OEOE_1085

45. 2.5.1.32-RXN
   2 all-trans-geranyl-geranyl diP ⇌ prephytoene diP + PP  (cytoplasm)
   Genes: OEOE_0064

46. RXNARA-8002
   prephytoene diP ⇌ 15-cis-phytoene + PP  (cytoplasm)
   Genes: OEOE_0064

47. 2.4.2.12-RXN
   beta-nicotinamide D-ribonucleotide + PP → nicotinamide + 5P-alpha-D-ribose-1PP + H+  (cytoplasm)
   Genes: OEOE_0181_1 or OEOE_0181

48. HYPOXANPRIBOSYLTRAN-RXN
   hypoxanthine + 5P-alpha-D-ribose-1PP → inosinate + PP  (cytoplasm)
   Genes: OEOE_0187 or OEOE_1124

49. ADENYLOSUCCINATE-SYNTHASE-RXN
   GTP + inosinate + L-Asp → adenylo-succinate + GDP + P + H+  (cytoplasm)
   Genes: OEOE_1126

50. RXN-9590
   average acyl-[acp] + P → holo-[acp] + acyl-P  (cytoplasm)

51. RXN-9591
   acyl-P + sn-glycerol-3P → 1-acyl-sn-glycerol-3P + P  (cytoplasm)
   Genes: OEOE_1025

52. RXNK9E-205
   1-acyl-sn-glycerol-3P + CTP + H+ → CDP-acylglycerol + PP  (cytoplasm)
   Genes: OEOE_0980

53. RXNK9E-197
   CDP-acylglycerol + sn-glycerol-3P → lysophosphatidylglycerol-1P + CMP + H+  (cytoplasm)
   Genes: OEOE_1383

54. RXNK9E-206
   lysophosphatidylglycerol-1P + H2O → lysophosphatidylglycerol + P  (cytoplasm)
   Genes: OEOE_1855 or OEOE_1369

55. FORMATETHFLIG-RXN
   formate + ATP + tetrahydrofolate-Glu ⇌ 10-CHO-THF + ADP + P  (cytoplasm)
   Genes: OEOE_0769

56. METHIONYL-TRNA-FORMYLTRANSFERASE-RXN
   10-CHO-THF + L-Met → tetrahydrofolate-Glu  (cytoplasm)
   Genes: OEOE_0787

57. PHOSPHOKETOLASE2-RXN
   beta-D-fructose-6P + P → D-erythrose-4P + acetyl-P + H2O  (cytoplasm)
   Genes: OEOE_1183 or OEOE_1812

58. 2TRANSKETO-RXN
   D-erythrose-4P + D-xylulose-5P ⇌ D-glyceraldehyde-3P + beta-D-fructose-6P  (cytoplasm)
   Genes: OEOE_1480 Closed in the default model.

59. 1TRANSKETO-RXN
   D-xylulose-5P + D-ribose-5P ⇌ D-sedoheptulose-7P + D-glyceraldehyde-3P  (cytoplasm)
   Genes: OEOE_1480

60. DEOXYRIBOSE-P-ALD-RXN
   2-deoxy-D-ribose-5P ⇌ acetaldehyde + D-glyceraldehyde-3P  (cytoplasm)
   Genes: OEOE_1206

61. RXN66-3
   acetaldehyde + NAD+ + H2O → acetate + NADH + H+  (cytoplasm)
   Genes: OEOE_1299

62. ACETATEKIN-RXN
   acetate + ATP ⇌ acetyl-P + ADP  (cytoplasm)
   Genes: OEOE_1249

63. RXN-7933
   N-acetyl-L-citrulline + H2O ⇌ L-citrulline + acetate  (cytoplasm)
   Genes: OEOE_0991

64. ARGININE-DEIMINASE-RXN
   L-Arg + H2O ⇌ L-citrulline + NH4+ + H+  (cytoplasm)
   Genes: OEOE_1118

65. ARGSUCCINSYN-RXN
   L-citrulline + L-Asp + ATP → L-arginino-succinate + AMP + PP + H+  (cytoplasm)
   Genes: OEOE_0939

66. ARGSUCCINLYA-RXN
   L-arginino-succinate → L-Arg + fumarate  (cytoplasm)
   Genes: OEOE_0940

67. RXNK9E-193
   1.7 L-Trp + 8.6 L-Ala + 2.7 L-Tyr + 1.5 L-His + 7.2 L-Lys + 3.8 L-Phe + 4.1 L-Arg + 8.7 L-Leu + 7.2 L-Val + 5.6 L-Thr + 9.2 Gly + 2.5 L-Met + 5.1 L-Ser + 3.4 L-Cys + 6.4 L-Gln + 5.9 L-Asn + 3.1 L-Asp + 6.5 L-Ile + 3.6 L-Glu + 430.6 ATP + 3.5 L-Pro → 100 Proteins + 430.6 ADP + 430.6 P  (cytoplasm)

68. MICROELEMENTS-RXN
   (R)-pantothenate + Mn2+ + beta-nicotinamide D-ribonucleotide + P → Microelements  (cytoplasm)

69. RXNK9E-211
   menaquinol-8 + fumarate ⇌ menaquinone-8 + succinate  (cytoplasm)

70. RXNK9E-213
   (S)-malate + menaquinone-8 ⇌ menaquinol-8 + oxaloacetate  (cytoplasm)
   Genes: OEOE_1552 or OEOE_0553 or OEOE_1325 Closed in the default model.

71. RXNK9E-215
   menaquinone-8 + (R)-lactate ⇌ menaquinol-8 + pyruvate  (cytoplasm)
   Genes: OEOE_1182 Closed in the default model.

72. RXNK9E-212
   menaquinone-8 + NADH + H+ ⇌ menaquinol-8 + NAD+  (cytoplasm)
   Genes: OEOE_1767

73. RXNK9E-214
   menaquinone-8 + H+ ⇌ menaquinol-8  (cytoplasm)
   Genes: OEOE_0564 or OEOE_1182 Closed in the default model.

74. RXNNK9E-217
   menaquinol-8 + NADP+ ⇌ menaquinone-8 + NADPH + H+  (cytoplasm) Closed in the default model.

75. ACETOLACTSYN-RXN
   2 pyruvate + H+ → (S)-2-acetolactate + CO2  (cytoplasm)
   Genes: OEOE_1703 or OEOE_1763

76. ACETOLACTATE-DECARBOXYLASE-RXN
   (S)-2-acetolactate + H+ → (R)-acetoin + CO2  (cytoplasm)
   Genes: OEOE_1704

77. RR-BUTANEDIOL-DEHYDROGENASE-RXN
   (R)-acetoin + NADH + H+ → (R,R)-2,3-butanediol + NAD+  (cytoplasm)
   Genes: OEOE_0693 or OEOE_0077

78. RXN-6081
   (S)-2-acetolactate + 0.5 O2 + H+ → diacetyl + CO2 + H2O  (cytoplasm)

79. RXN-11036
   diacetyl + NADH + H+ → (R)-acetoin + NAD+  (cytoplasm)
   Genes: OEOE_0693 or OEOE_0077

80. DLACTDEHYDROGNADRXN
   NADH + pyruvate + H+ → NAD+ + (R)-lactate  (cytoplasm)

81. DIHYDRODIPICSYN-RXN
   pyruvate + L-aspartate-semialdehyde → (4S)-4-hydroxy-2,3,4,5-tetrahydro-(2S)-dipicolinate + H+ + H2O  (cytoplasm)
   Genes: OEOE_0774

82. RXN-14014
   (4S)-4-hydroxy-2,3,4,5-tetrahydro-(2S)-dipicolinate + NADPH + H+ → (S)-2,3,4,5-tetrahydrodipicolinate + NADP+ + H2O  (cytoplasm)
   Genes: OEOE_0775

83. TETHYDPICSUCC-RXN
   (S)-2,3,4,5-tetrahydrodipicolinate + acetyl-CoA + H2O → 2-acetamido-6-oxoheptanedioate__Cytosol + CoA  (cytoplasm)
   Genes: OEOE_0772

84. SUCCINYLDIAMINOPIMTRANS-RXN
   2-acetamido-6-oxoheptanedioate__Cytosol + L-Glu → N-acetyl-L,L-2,6-diaminopimelate__Cytosol + 2-oxoglutarate  (cytoplasm)
   Genes: OEOE_0777

85. BRANCHED-CHAINAMINOTRANSFERVAL-RXN
   2-oxoglutarate + L-Val ⇌ 3-methyl-2-oxobutanoate + L-Glu  (cytoplasm)
   Genes: OEOE_1296

86. 2-ISOPROPYLMALATESYN-RXN
   3-methyl-2-oxobutanoate + acetyl-CoA + H2O → (2S)-2-isopropylmalate + CoA + H+  (cytoplasm)
   Genes: OEOE_1723

87. 3-ISOPROPYLMALISOM-RXN
   (2S)-2-isopropylmalate ⇌ 2-isopropylmaleate + H2O  (cytoplasm)
   Genes: (OEOE_1726 and OEOE_1725) or OEOE_1725 or OEOE_1726

88. RXN-8991
   2-isopropylmaleate + H2O ⇌ (2R,3S)-3-isopropylmalate  (cytoplasm)
   Genes: (OEOE_1726 and OEOE_1725) or OEOE_1725 or OEOE_1726

89. BRANCHED-CHAINAMINOTRANSFERLEU-RXN
   4-methyl-2-oxopentanoate + L-Glu → L-Leu + 2-oxoglutarate  (cytoplasm)
   Genes: OEOE_1296

90. GABATRANSAM-RXN
   4-aminobutanoate + 2-oxoglutarate → succinate semialdehyde + L-Glu  (cytoplasm)
   Genes: OEOE_0387

91. GLUTAMINESYN-RXN
   NH4+ + L-Glu + ATP → L-Gln + ADP + P  (cytoplasm)
   Genes: OEOE_0951 or OEOE_0952

92. CTPSYN-RXN
   UTP + L-Gln + ATP + H2O → CTP + L-Glu + ADP + P + H+  (cytoplasm)
   Genes: OEOE_1786

93. P-PANTOCYSLIG-RXN
   D-4'-P-pantothenate + L-Cys + CTP → R-4'-P-pantothenoyl-L-Cys + CMP + PP + H+  (cytoplasm)
   Genes: OEOE_0935

94. P-PANTOCYSDECARB-RXN
   R-4'-P-pantothenoyl-L-Cys + H+ → 4'-P-pantetheine + CO2  (cytoplasm)
   Genes: OEOE_0935

95. PANTEPADENYLYLTRAN-RXN
   4'-P-pantetheine + ATP + H+ → dephospho-CoA + PP  (cytoplasm)
   Genes: OEOE_1259

96. DEPHOSPHOCOAKIN-RXN
   dephospho-CoA + ATP → CoA + ADP + H+  (cytoplasm)
   Genes: OEOE_0676

97. RXN-12195
   CTP + H2O → CDP + P + H+  (cytoplasm)
   Genes: OEOE_1317

98. RXN-12198
   CDP + H2O → CMP + P + H+  (cytoplasm)

99. CDPKIN-RXN
   CDP + ATP → CTP + ADP  (cytoplasm)

100. RXN-12200
   CTP + H2O → CMP + PP + H+  (cytoplasm)

101. CTPred
   reduced thioredoxin + CTP → oxidized thioredoxin + dCTP + H2O  (cytoplasm)
   Genes: OEOE_1115 or OEOE_1116

102. DCTP-DEAM-RXN
   dCTP + H2O → dUTP + NH4+  (cytoplasm)

103. DUTP-PYROP-RXN
   dUTP + H2O → dUMP + PP + H+  (cytoplasm)
   Genes: OEOE_0316

104. THYMIDYLATESYN-RXN
   5,10-CH2-THF + dUMP ⇌ 7,8-dihydrofolate + dTMP  (cytoplasm)
   Genes: OEOE_0782

105. RXNK9E-173
   7,8-dihydrofolate + NADPH + H+ → tetrahydrofolate + NADP+  (cytoplasm)
   Genes: OEOE_1013

106. GLYOHMETRANS-RXN
   tetrahydrofolate + L-Ser ⇌ 5,10-CH2-THF + Gly + H2O  (cytoplasm)
   Genes: OEOE_0778

107. GLYRIBONUCSYN-RXN
   5P-beta-D-ribosyl-amine + Gly + ATP → 5P-ribosyl-glycineamide + ADP + P + H+  (cytoplasm)
   Genes: OEOE_1128

108. FOLYLPOLYGLUTAMATESYNTH-RXN
   tetrahydrofolate + L-Glu + ATP → ADP + P + tetrahydrofolate-Glu  (cytoplasm)
   Genes: OEOE_1391

109. DTMPKI-RXN
   dTMP + ATP → dTDP + ADP  (cytoplasm)
   Genes: OEOE_1407

110. DTDPKIN-RXN
   dTDP + ATP → dTTP + ADP  (cytoplasm)

111. DTDPGLUCOSEPP-RXN
   alpha-D-glucose-1P + dTTP + H+ → dTDP-alpha-D-glucose + PP  (cytoplasm)
   Genes: OEOE_1449

112. DTDPGLUCDEHYDRAT-RXN
   dTDP-alpha-D-glucose → dTDP-4-dehydro-6-deoxy-alpha-D-glucose + H2O  (cytoplasm)
   Genes: OEOE_1447

113. DTDPDEHYDRHAMEPIM-RXN
   dTDP-4-dehydro-6-deoxy-alpha-D-glucose → dTDP-4-dehydro-6-deoxy-beta-L-mannose  (cytoplasm)
   Genes: OEOE_1448

114. DTDPDEHYRHAMREDUCT-RXN
   dTDP-4-dehydro-6-deoxy-beta-L-mannose + NADPH + H+ → dTDP-alpha-L-rhamnose + NADP+  (cytoplasm)
   Genes: OEOE_1445

115. Gtase1-RXN
   5.6 dTDP-alpha-L-rhamnose + galactoside → 5.6 dTDP + rhamnosyl-galactoside  (cytoplasm)
   Genes: OEOE_1500 or OEOE_1497 or OEOE_1736 or OEOE_1738 or OEOE_1742 or OEOE_1743

116. Gtase2-RXN
   5.5 UDP-D-glucose + rhamnosyl-galactoside → 5.5 UDP + glucosyl-rhamnosyl-galactoside  (cytoplasm)
   Genes: OEOE_1500 or OEOE_1497 or OEOE_1736 or OEOE_1738 or OEOE_1742 or OEOE_1743

117. RXNK9E-194
   31 dATP + 19 dCTP + 19 dGTP + 31 dTTP + 137.2 ATP + 137.2 H2O → 100 DNA + 100 PP + 137.2 ADP + 137.2 P + 137.2 H+  (cytoplasm)

118. THIOREDOXIN-REDUCT-NADPH-RXN
   oxidized thioredoxin + NADPH + H+ → reduced thioredoxin + NADP+  (cytoplasm)
   Genes: OEOE_0163 or OEOE_0566

119. ADPREDUCT-RXN
   reduced thioredoxin + ADP → oxidized thioredoxin + dADP + H2O  (cytoplasm)
   Genes: OEOE_0139 or OEOE_0140 or OEOE_0141 or OEOE_0880

120. DADPKIN-RXN
   dADP + ATP → dATP + ADP  (cytoplasm)

121. CDPREDUCT-RXN
   reduced thioredoxin + CDP → oxidized thioredoxin + dCDP + H2O  (cytoplasm)
   Genes: OEOE_0139 or OEOE_0140 or OEOE_0141 or OEOE_0880

122. DCDPKIN-RXN
   dCDP + ATP → dCTP + ADP  (cytoplasm)

123. UDPREDUCT-RXN
   reduced thioredoxin + UDP → oxidized thioredoxin + dUDP + H2O  (cytoplasm)
   Genes: OEOE_0139 or OEOE_0140 or OEOE_0141 or OEOE_0880

124. DUDPKIN-RXN
   dUDP + ATP → dUTP + ADP  (cytoplasm)

125. GDPREDUCT-RXN
   reduced thioredoxin + GDP → oxidized thioredoxin + dGDP + H2O  (cytoplasm)
   Genes: OEOE_0139 or OEOE_0140 or OEOE_0141 or OEOE_0880

126. DGDPKIN-RXN
   dGDP + ATP → dGTP + ADP  (cytoplasm)

127. GTPred
   reduced thioredoxin + GTP → oxidized thioredoxin + dGTP + H2O  (cytoplasm)
   Genes: OEOE_1115 or OEOE_1116

128. ATPred
   reduced thioredoxin + ATP → oxidized thioredoxin + dATP + H2O  (cytoplasm)
   Genes: OEOE_1115 or OEOE_1116

129. UTPred
   reduced thioredoxin + UTP → oxidized thioredoxin + dUTP + H2O  (cytoplasm)
   Genes: OEOE_1115 or OEOE_1116

130. thioredox peroxide degradation
   reduced thioredoxin + H2O2 → oxidized thioredoxin + 2 H2O  (cytoplasm)

131. GLUTKIN-RXN
   L-Glu + ATP → L-glutamate-5-phosphate + ADP  (cytoplasm)
   Genes: OEOE_0947

132. GLUTSEMIALDEHYDROG-RXN
   L-glutamate-5-phosphate + NADPH + H+ → L-glutamate gamma-semialdehyde + NADP+  (cytoplasm)
   Genes: OEOE_0948

133. SPONTPRO-RXN
   L-glutamate gamma-semialdehyde ⇌ (S)-1-pyrroline-5-carboxylate + H+ + H2O  (cytoplasm)

134. PYRROLINECARBREDUCT-RXN
   NADH + (S)-1-pyrroline-5-carboxylate + H+ → NAD+ + L-Pro  (cytoplasm)
   Genes: OEOE_0946

135. GLUTRACE-RXN
   L-Glu → D-Glu  (cytoplasm)
   Genes: OEOE_0680

136. UDP-NACMURALA-GLU-LIG-RXN
   D-Glu + UDP-Mur2Ac-L-Ala + ATP → UDP-Mur2Ac-L-Ala-D-Glu + ADP + P + H+  (cytoplasm)
   Genes: OEOE_1147

137. UDP-NACMURALGLDAPLIG-RXN
   meso-diaminopimelate + UDP-Mur2Ac-L-Ala-D-Glu + ATP → UDP-acetylmuramoyl-L-Ala-D-Glu-meso-2,6-diaminopimelate + ADP + P + H+  (cytoplasm)
   Genes: OEOE_0897 or OEOE_1599

138. UDP-NACMURALGLDAPAALIG-RXN
   UDP-acetylmuramoyl-L-Ala-D-Glu-meso-2,6-diaminopimelate + D-alanyl-D-alanine + ATP → UDP-acetylmuramoyl-L-alanyl-D-glutamyl-meso-2,6-diaminopimelyl-D-Ala-D-Ala + ADP + P + H+  (cytoplasm)
   Genes: OEOE_1644

139. PHOSNACMURPENTATRANS-RXN
   UDP-acetylmuramoyl-L-alanyl-D-glutamyl-meso-2,6-diaminopimelyl-D-Ala-D-Ala + di-trans,octa-cis-undecaprenyl-P → N-acetylmuramoyl-L-Ala-D-Glu-meso-2,6-diaminopimelyl-D-Ala-D-Ala-diP-undecaprenol + UMP  (cytoplasm)
   Genes: OEOE_1148

140. NACGLCTRANS-RXN
   N-acetylmuramoyl-L-Ala-D-Glu-meso-2,6-diaminopimelyl-D-Ala-D-Ala-diP-undecaprenol + UDP-N-acetylglucosamine → N-acetylmuramoyl-L-Ala-D-Glu-meso-2,6-diaminopimelyl-D-Ala-D-Ala-diP-undecaprenyl-N-acetyl galactosamine + UDP + H+  (cytoplasm)
   Genes: OEOE_1146

141. RXN0-5405
   2 N-acetylmuramoyl-L-Ala-D-Glu-meso-2,6-diaminopimelyl-D-Ala-D-Ala-diP-undecaprenyl-N-acetyl galactosamine → peptidoglycan dimer + di-trans,octa-cis-undecaprenyl-diP + H+  (cytoplasm)

142. RXN-11302
   2 peptidoglycan dimer + 2 H2O → peptidoglycan with D,D cross-links + di-trans,octa-cis-undecaprenyl-diP + 2 D-Ala  (cytoplasm)
   Genes: OEOE_0121 or OEOE_0719 or OEOE_1066 or OEOE_1561

143. DALADALALIG-RXN
   2 D-Ala + ATP → D-alanyl-D-alanine + ADP + P + H+  (cytoplasm)
   Genes: OEOE_0672

144. 3.4.13.22-RXN
   D-alanyl-D-alanine + H2O → 2 D-Ala  (cytoplasm)
   Genes: OEOE_0214

145. Polimerization
   peptidoglycan with D,D cross-links → Peptidoglycan  (cytoplasm)

146. 2.7.4.22-RXN
   UMP + ATP → UDP + ADP  (cytoplasm)
   Genes: OEOE_1008 or OEOE_0977

147. ASPAMINOTRANS-RXN
   oxaloacetate + L-Glu → 2-oxoglutarate + L-Asp  (cytoplasm)
   Genes: OEOE_0333

148. ASPARTATEKIN-RXN
   L-Asp + ATP → L-aspartyl-4-phosphate + ADP  (cytoplasm)
   Genes: OEOE_1544

149. ASPARTATE-SEMIALDEHYDE-DEHYDROGENASE-RXN
   L-aspartyl-4-phosphate + NADPH + H+ → P + NADP+ + L-aspartate-semialdehyde  (cytoplasm)
   Genes: OEOE_0776

150. RXNK9E-226
   NADPH + H+ + L-aspartate-semialdehyde → L-homoserine + NADP+  (cytoplasm)
   Genes: OEOE_1546

151. HOMOSERDEAM-RXN
   L-homoserine ⇌ NH4+ + H+ + 2-oxobutanoate  (cytoplasm)
   Genes: OEOE_1758

152. HOMSUCTRAN-RXN
   succinyl-CoA + L-homoserine → O-succinyl-L-homoserine + CoA  (cytoplasm)
   Genes: OEOE_0767

153. O-SUCCHOMOSERLYASE-RXN
   O-succinyl-L-homoserine + L-Cys → L-cystathionine + succinate + H+  (cytoplasm)

154. CYSTATHIONINE-BETA-LYASE-RXN
   L-cystathionine + H2O → L-homocysteine + NH4+ + pyruvate + H+  (cytoplasm)
   Genes: OEOE_1758 or OEOE_0766

155. CYSTATHIONINE-BETA-SYNTHASE-RXN
   L-homocysteine + L-Ser → L-cystathionine + H2O  (cytoplasm)
   Genes: OEOE_1759

156. HOMOCYSTEINE-S-METHYLTRANSFERASE-RXN
   L-homocysteine + S-adenosyl-L-Met ⇌ S-adenosyl-L-homocysteine + L-Met + H+  (cytoplasm)
   Genes: OEOE_0745

157. S-ADENMETSYN-RXN
   L-Met + ATP + H2O → S-adenosyl-L-Met + PP + P  (cytoplasm)
   Genes: OEOE_0838

158. RXN-7605
   demethylated methyl acceptor + S-adenosyl-L-Met → methylated methyl acceptor + S-adenosyl-L-homocysteine  (cytoplasm)

159. ADENOSYLHOMOCYSTEINE-NUCLEOSIDASE-RXN
   S-adenosyl-L-homocysteine + H2O → S-ribosyl-L-homocysteine + adenine  (cytoplasm)
   Genes: OEOE_1108

160. RIBOSYLHOMOCYSTEINASE-RXN
   S-ribosyl-L-homocysteine → 4,5-dihydroxy-2,3-pentanedione + L-homocysteine  (cytoplasm)
   Genes: OEOE_1562

161. HOMOCYSMETB12-RXN
   5-CH2-THF + L-homocysteine → tetrahydrofolate + L-Met  (cytoplasm)
   Genes: OEOE_1190

162. ADENINE-DEAMINASE-RXN
   adenine + H2O → hypoxanthine + NH4+  (cytoplasm)
   Genes: OEOE_0158 or OEOE_1462

163. ADENPRIBOSYLTRAN-RXN
   adenine + 5P-alpha-D-ribose-1PP → AMP + PP  (cytoplasm)
   Genes: OEOE_1069

164. RXNK9E-208
   cis-vaccenate + S-adenosyl-L-Met → lactobacillate + S-adenosyl-L-homocysteine + H+  (cytoplasm)
   Genes: OEOE_1176

165. RXNK9E-207
   9.7 oleate + 3.22 palmitoleate + 4.16 cis-vaccenate + 0.26 laurate + 19 lactobacillate + 1.84 stearate + 8.38 myristate + 29.3 palmitate + 24.5 dihydrosterculate → 100.1 average fatty acid  (cytoplasm)

166. RXN-7904
   average fatty acid + CoA + ATP → average acyl-CoA + AMP + PP  (cytoplasm)
   Genes: OEOE_1263 or OEOE_1366

167. RXN-7903
   holo-[acp] + average fatty acid + H+ → average acyl-[acp] + H2O  (cytoplasm)
   Genes: OEOE_1403

168. 1-ACYLGLYCEROL-3-P-ACYLTRANSFER-RXN
   average acyl-[acp] + 1-acyl-sn-glycerol-3P → holo-[acp] + 1,2-diacyl-sn-glycerol-3P  (cytoplasm)
   Genes: OEOE_0973

169. MALONYL-COA-ACP-TRANSACYL-RXN
   holo-[acp] + malonyl-CoA + H+ → malonyl-[acp] + CoA  (cytoplasm)
   Genes: OEOE_1590

170. 3-OXOACYL-ACP-SYNTH-BASE-RXN
   acetyl-[acp] + malonyl-[acp] → holo-[acp] + acetoacetyl-[acp] + CO2  (cytoplasm)
   Genes: OEOE_1588 or OEOE_1593

171. RXN-9514
   acetoacetyl-[acp] + NADPH + H+ → (R)-3-hydroxybutanoyl-[acp] + NADP+  (cytoplasm)
   Genes: OEOE_0077 or OEOE_1589

172. 4.2.1.58-RXN
   (R)-3-hydroxybutanoyl-[acp] → crotonyl-[acp] + H2O  (cytoplasm)
   Genes: OEOE_1586

173. RXN-9657
   crotonyl-[acp] + NADH + H+ → butyryl-[acp] + NAD+  (cytoplasm)
   Genes: OEOE_1591

174. RXN-9516
   butyryl-[acp] + malonyl-[acp] → 3-oxo-hexanoyl-[acp] + holo-[acp] + CO2  (cytoplasm)
   Genes: OEOE_1588 or OEOE_1593

175. RXN-9518
   3-oxo-hexanoyl-[acp] + NADPH + H+ → (R)-3-hydroxyhexanoyl-[acp] + NADP+  (cytoplasm)
   Genes: OEOE_0077 or OEOE_1589

176. RXN-9520
   (R)-3-hydroxyhexanoyl-[acp] → trans hex-2-enoyl-[acp] + H2O  (cytoplasm)
   Genes: OEOE_1595 or OEOE_1586

177. RXN-9658
   trans hex-2-enoyl-[acp] + NADPH + H+ → hexanoyl-[acp] + NADP+  (cytoplasm)
   Genes: OEOE_1591

178. RXN-9523
   hexanoyl-[acp] + malonyl-[acp] → 3-oxo-octanoyl-[acp] + holo-[acp] + CO2  (cytoplasm)
   Genes: OEOE_1588 or OEOE_1593

179. RXN-9524
   3-oxo-octanoyl-[acp] + NADPH + H+ → (R)-3-hydroxyoctanoyl-[acp] + NADP+  (cytoplasm)
   Genes: OEOE_0077 or OEOE_1589

180. 4.2.1.59-RXN
   (R)-3-hydroxyoctanoyl-[acp] → trans oct-2-enoyl-[acp] + H2O  (cytoplasm)
   Genes: OEOE_1595 or OEOE_1586

181. RXN-9659
   trans oct-2-enoyl-[acp] + NADPH + H+ → octanoyl-[acp] + NADP+  (cytoplasm)
   Genes: OEOE_1591

182. RXN-9527
   octanoyl-[acp] + malonyl-[acp] → 3-oxo-decanoyl-[acp] + holo-[acp] + CO2  (cytoplasm)
   Genes: OEOE_1588 or OEOE_1593

183. RXN-9528
   3-oxo-decanoyl-[acp] + NADPH + H+ → (R)-3-hydroxydecanoyl-[acp] + NADP+  (cytoplasm)
   Genes: OEOE_0077 or OEOE_1589

184. RXN-9655
   (R)-3-hydroxydecanoyl-[acp] → trans-delta2-decenoyl-[acp] + H2O  (cytoplasm)
   Genes: OEOE_1595 or OEOE_1586

185. 5.3.3.14-RXN
   trans-delta2-decenoyl-[acp] → cis-delta3-decenoyl-[acp]  (cytoplasm)

186. RXN0-2141
   malonyl-[acp] + cis-delta3-decenoyl-[acp] → 3-oxo-cis-delta5-dodecenoyl-[acp] + holo-[acp] + CO2  (cytoplasm)
   Genes: OEOE_1588 or OEOE_1593

187. RXN0-2142
   3-oxo-cis-delta5-dodecenoyl-[acp] + NADPH + H+ → 3R-hydroxy cis delta5-dodecenoyl-[acp] + NADP+  (cytoplasm)
   Genes: OEOE_0077 or OEOE_1589

188. RXN0-2144
   3R-hydroxy cis delta5-dodecenoyl-[acp] → trans-delta3-cis-delta5-dodecenoyl-[acp] + H2O  (cytoplasm)
   Genes: OEOE_1586

189. RXN02145
   trans-delta3-cis-delta5-dodecenoyl-[acp] + NADPH + H+ → a cis-delta5-dodecenoyl-[acp] + NADP+  (cytoplasm)
   Genes: OEOE_1591

190. RXN-10654
   a cis-delta5-dodecenoyl-[acp] + malonyl-[acp] → 3-oxo-cis-delta7-tetradecenoyl-[acp] + holo-[acp] + CO2  (cytoplasm)
   Genes: OEOE_1588 or OEOE_1593

191. RXN-10655
   3-oxo-cis-delta7-tetradecenoyl-[acp] + NADPH + H+ → 3R-hydroxy cis delta7-tetradecenoyl-[acp] + NADP+  (cytoplasm)
   Genes: OEOE_0077 or OEOE_1589

192. RXN-10656
   3R-hydroxy cis delta7-tetradecenoyl-[acp] → trans-delta3-cis-delta7-tetradecenoyl-[acp] + H2O  (cytoplasm)
   Genes: OEOE_1586

193. RXN-10657
   trans-delta3-cis-delta7-tetradecenoyl-[acp] + NADPH + H+ → cis-delta7-tetradecenoyl-[acp] + NADP+  (cytoplasm)
   Genes: OEOE_1591

194. RXN-10658
   cis-delta7-tetradecenoyl-[acp] + malonyl-[acp] → 3-oxo-cis-delta9-hexadecenoyl-[acp] + holo-[acp] + CO2  (cytoplasm)
   Genes: OEOE_1588 or OEOE_1593